beta-Alanine Metabolism (SMP0436011)

Organism: Campylobacter concisus 13826
Category: Metabolite Pathway / Metabolic
Propagated by homology from SMP0000915

Summary
Beta-Alanine metabolism starts as a product of aspartate metabolism. Aspartate is decarboxylated by aspartate 1-decarboxylase, releasing carbon dioxide and beta-alanine. Beta-Alanine is then metabolized through a pantothenate synthease resulting in pantothenic acid. Pantothenic acid then undergoes phosphorylation through an ATP-driven pantothenate kinase, resulting in D-4-phosphopantothenate. Pantothenate, vitamin B5, is a precursor for synthesis of 4'-phosphopantetheine moiety of coenzyme A and acyl carrier protein. Plants and microorganisms can synthesize pantothenate de novo, but animals must obtain it from diet. Enzymes of beta-alanine metabolism are targets for anti-microbial drugs.